AGORA2 Escherichia coli 88 0221: Aminosugar metabolism
Organism: Escherichia coli 88 0221
18 reactions and 29 genes.

1. N-Acetylneuraminate lyase (ACNML), EC 4.1.3.3
   N-acetylneuraminate -> N-acetyl-D-mannosamine + Pyruvate  (cytosol)
   Genes: (WP_000224714.1 or BD07_RS05070) or (BD07_RS05070 or WP_000224714.1)

2. N-Acetyl-D-Mannosamine Kinase (AMANK), EC 2.7.1.60
   N-acetyl-D-mannosamine + ATP -> N-acetyl-D-mannosamine 6-phosphate(2-) + ADP + H+  (cytosol)
   Genes: WP_000209030.1 or BD07_RS05085

3. N-acetylmannosamine 6-phosphate epimerase (AMANAPEr), EC 5.1.3.9
   N-acetyl-D-mannosamine 6-phosphate(2-) <-> N-acetyl-D-glucosamine 6-phosphate(2-)  (cytosol)
   Genes: BD07_RS05080 or WP_001301938.1

4. Phosphoacetylglucosamine Mutase (ACGAMPM), EC 5.4.2.3
   N-acetyl-D-glucosamine 6-phosphate(2-) <-> N-Acetyl-D-glucosamine 1-phosphate  (cytosol)
   Genes: BD07_RS22670 or WP_000816471.1

5. UDP-N-Acetylglucosamine Diphosphorylase (UAGDP), EC 2.7.7.23
   N-Acetyl-D-glucosamine 1-phosphate + H+ + UTP -> Diphosphate + UDP-N-acetyl-alpha-D-glucosamine(2-)  (cytosol)
   Genes: 1005397.3.4618_5_4.peg

6. UDP-N-acetylglucosamine 2-epimerase (UAG2E), EC 5.1.3.14
   UDP-N-acetyl-alpha-D-glucosamine(2-) <-> UDP-N-acetyl-D-mannosamine  (cytosol)
   Genes: BD07_RS02155

7. UDP-N-acetyl-D-mannosamine oxidoreductase (UACMAMO), EC 1.1.1.336
   H2O + 2 NAD+ + UDP-N-acetyl-D-mannosamine -> 3 H+ + 2 NADH + UDP-N-acetyl-D-mannosaminouronate  (cytosol)
   Genes: BD07_RS02150 or WP_000006621.1

8. UDP-N-acetyl-D-glucosamine 2-epimerase (Hydrolysis) (UAG2EMA), EC 3.2.1.183, 5.1.3.14, 5.1.3.7
   H2O + UDP-N-acetyl-alpha-D-glucosamine(2-) <-> N-acetyl-D-mannosamine + H+ + UDP  (cytosol)
   Genes: BD07_RS02155

9. N-Acetyl-D-mannosamine 6-phosphate hydrolase (AMAPH)
   N-acetyl-D-mannosamine + phosphate <-> N-acetyl-D-mannosamine 6-phosphate(2-) + H2O  (cytosol)
   Genes: WP_001302045.1

10. UDP-N-Acetylglucosamine 4-Epimerase (UAG4E), EC 5.1.3.7
   UDP-N-acetyl-alpha-D-glucosamine(2-) <-> UDP-N-acetyl-D-galactosamine(2-)  (cytosol)
   Genes: BD07_RS18780 or (BD07_RS18780 or WP_001265448.1 or BD07_RS11215)

11. UDP-N-acetylglucosamine acyltransferase (UAGAAT), EC 2.3.1.129
   (R)-3-Hydroxytetradecanoyl-[acyl-carrier protein] + UDP-N-acetyl-alpha-D-glucosamine(2-) <-> acyl carrier protein + UDP-3-O-(3-hydroxytetradecanoyl)-N-acetylglucosamine  (cytosol)
   Genes: BD07_RS21725 or WP_000565963.1

12. UDP-N-acetylglucosamine 1-carboxyvinyltransferase (EC 2.5.1.7) (UAGCVT_r)
   Phosphoenolpyruvate + UDP-N-acetyl-alpha-D-glucosamine(2-) <-> phosphate + UDP-N-acetyl-3-O-(1-carboxyvinyl)-D-glucosamine  (cytosol)
   Genes: BD07_RS05220 or WP_000357265.1

13. N-Acetylglucosamine-6-Phosphate Deacetylase (AGDC), EC 3.5.1.25
   N-acetyl-D-glucosamine 6-phosphate(2-) + H2O -> Acetate + D-Glucosamine 6-phosphate  (cytosol)
   Genes: WP_001301829.1 or WP_000271153.1 or BD07_RS19205

14. Glucosamine-6-Phosphate Deaminase (G6PDA), EC 3.5.99.6
   D-Glucosamine 6-phosphate + H2O -> D-Fructose 6-phosphate + Ammonium  (cytosol)
   Genes: BD07_RS19200 or WP_001237072.1

15. Glutamine-Fructose-6-Phosphate Transaminase (GF6PTA), EC 2.6.1.16
   D-Fructose 6-phosphate + L-glutamine -> D-Glucosamine 6-phosphate + L-glutamate  (cytosol)
   Genes: 1005397.3.4617.peg

16. Hexosaminidase (AHEXASE3), EC 3.2.1.52
   N,N-diacetylchitobiose + H2O <-> 2 N-acetyl-D-glucosamine  (cytosol)
   Genes: WP_000529292.1

17. UDPglucosamine 4-epimerase (G4E)
   UDP-glucosamine <-> UDP-galactosamine  (cytosol)
   Genes: WP_001265448.1 or BD07_RS11215 or BD07_RS18780

18. Hexokinase (D-Glucosamine:ATP) (HEX10), EC 2.7.1.1, 2.7.1.8
   ATP + D-Glucosamine -> ADP + D-Glucosamine 6-phosphate + H+  (cytosol)
   Genes: BD07_RS10240 or WP_001208146.1

Genes: BD07_RS22670, WP_000816471.1, WP_000224714.1, BD07_RS05070, WP_001301829.1, WP_000271153.1, BD07_RS19205, WP_000529292.1, BD07_RS05080, WP_001301938.1, WP_000209030.1, BD07_RS05085, WP_001302045.1, WP_001265448.1, BD07_RS11215, BD07_RS18780, BD07_RS19200, WP_001237072.1, 1005397.3.4617.peg, BD07_RS10240, WP_001208146.1, BD07_RS02150, WP_000006621.1, BD07_RS02155, BD07_RS21725, WP_000565963.1, BD07_RS05220, WP_000357265.1, 1005397.3.4618_5_4.peg